Fructose and mannose metabolism - Marinobacter sp. CP1
KEGG pathway mari00051
Organism: Marinobacter sp. CP1 (Prokaryotes > Bacteria > other Gammaproteobacteria > Marinobacter)
The steps and any description are KEGG's general ones. This genome's genes are matched to them by orthology.
Only part of this genome's gene assignments is listed here.
Class: Metabolism > Carbohydrate metabolism

## GDP-Man biosynthesis, Man => GDP-Man (module M01015, partly present)
(1) D-Mannose => D-Mannose 6-phosphate. Reaction R01326.
(2) D-Mannose 6-phosphate <=> D-Mannose 1-phosphate (R01818, EC 5.4.2.8). Catalysed by phosphomannomutase: ACP86_12145; phosphomannomutase / phosphoglucomutase: ACP86_07110.
(3) D-Mannose 1-phosphate => GDP-mannose. GTP + D-Mannose 1-phosphate <=> Diphosphate + GDP-mannose (R00885, EC 2.7.7.13). Catalysed by mannose-1-phosphate guanylyltransferase: cpsB (ACP86_13335).

## Further reactions
- D-Fructose 6-phosphate => D-Fructose 1,6-bisphosphate. ATP + D-Fructose 6-phosphate <=> ADP + D-Fructose 1,6-bisphosphate (R00756, EC 2.7.1.11). Catalysed by ATP-dependent phosphofructokinase / diphosphate-dependent phosphofructokinase: ACP86_14490.
- D-Fructose 6-phosphate <=> D-Fructose 1,6-bisphosphate. Diphosphate + D-Fructose 6-phosphate <=> Orthophosphate + D-Fructose 1,6-bisphosphate (R00764, EC 2.7.1.90). Catalysed by ATP-dependent phosphofructokinase / diphosphate-dependent phosphofructokinase: ACP86_14490.
- D-Fructose 1,6-bisphosphate <=> D-Glyceraldehyde 3-phosphate. D-Fructose 1,6-bisphosphate <=> Glycerone phosphate + D-Glyceraldehyde 3-phosphate (R01068, EC 4.1.2.13). Catalysed by fructose-bisphosphate aldolase, class I: ACP86_18010; fructose-bisphosphate aldolase, class II: ACP86_04745.
- D-Glyceraldehyde 3-phosphate <=> Glycerone phosphate (R01015, EC 5.3.1.1). Catalysed by triosephosphate isomerase (TIM): ACP86_00920, ACP86_05860.
- D-Fructose 1-phosphate <=> Glycerone phosphate + D-Glyceraldehyde (R02568, EC 4.1.2.13). Catalysed by fructose-bisphosphate aldolase, class I: ACP86_18010; fructose-bisphosphate aldolase, class II: ACP86_04745.
- D-Fructose 1-phosphate => D-Fructose 1,6-bisphosphate. ATP + D-Fructose 1-phosphate <=> ADP + D-Fructose 1,6-bisphosphate (R13203, EC 2.7.1.56). Catalysed by 1-phosphofructokinase: ACP86_09215.
- D-Fructose => D-Fructose 1-phosphate. Protein N(pi)-phospho-L-histidine + D-Fructose <=> Protein histidine + D-Fructose 1-phosphate (R03232, EC 2.7.1.202). Catalysed by fructose PTS system EIIBC or EIIC component: ACP86_09220.
- 2-(alpha-D-Mannosyl)-3-phosphoglycerate => 2-O-(alpha-D-Mannosyl)-D-glycerate. 2-(alpha-D-Mannosyl)-3-phosphoglycerate + H2O <=> 2-O-(alpha-D-Mannosyl)-D-glycerate + Orthophosphate (R05790, EC 3.1.3.70). Catalysed by mannosyl-3-phosphoglycerate phosphatase: ACP86_16585.
